One subsystem of DF (cumbof/muODE), a genome-scale metabolic model of an organism or community that the file does not name: 14 reactions and 9 genes.

1. ATP:alpha-D-glucose-1-phosphate adenylyltransferase, EC 2.7.7.27
   ATP + Glucose-1-phosphate <-> PPi + ADPglucose  (cytosol)
   Genes: CP102279_1_1184 or CP102279_1_2781 or CP102279_1_2782

2. glycogen synthase (ADPGlc), EC 2.4.1.21
   ADPglucose + glycogen(n-1) -> ADP + Glycogen  (cytosol)
   Genes: CP102279_1_1618 or CP102279_1_90

3. 1,4-alpha-glucan branching enzyme, EC 2.4.1.18
   Amylose <-> Glycogen  (cytosol)
   Genes: CP102279_1_2825

4. alpha-D-Glucose 1-phosphate 1,6-phosphomutase, EC 5.4.2.2
   Glucose-1-phosphate <-> D-glucose-6-phosphate  (cytosol)
   Genes: CP102279_1_2653

5. D-glucose-6-phosphate aldose-ketose-isomerase, EC 5.3.1.9
   D-glucose-6-phosphate <-> D-fructose-6-phosphate  (cytosol)
   Genes: CP102279_1_2838

6. beta-D-Glucose 6-phosphate ketol-isomerase, EC 5.3.1.9
   beta-D-Glucose 6-phosphate <-> D-fructose-6-phosphate  (cytosol)
   Genes: CP102279_1_2838

7. alpha-D-Glucose 6-phosphate ketol-isomerase, EC 5.3.1.9
   D-glucose-6-phosphate <-> beta-D-Glucose 6-phosphate  (cytosol)
   Genes: CP102279_1_2838

8. alpha-D-glucose 1,6-phosphomutase, EC 5.4.2.2
   Glucose-1-phosphate <-> beta-D-Glucose 6-phosphate  (cytosol)
   Genes: CP102279_1_2653

9. D-Ribose 1,5-phosphomutase, EC 5.4.2.7
   Ribose 1-phosphate <-> ribose-5-phosphate  (cytosol)
   Genes: CP102279_1_2653 or CP102279_1_91

10. alpha-D-Hexose 1-phosphate 1,6-phosphomutase, EC 5.4.2.2
   alpha-D-Hexose 1-phosphate <-> alpha-D-Hexose 6-phosphate  (cytosol)
   Genes: CP102279_1_2653

11. 1,4-alpha-glucan branching enzyme (glycogen -> bglycogen), EC 2.4.1.18
   branching glycogen -> Glycogen  (cytosol)
   Genes: CP102279_1_2825

12. D-Ribose 1,5-phosphomutase, EC 5.4.2.7
   Ribose 1-phosphate <-> alpha-D-Ribose 5-phosphate  (cytosol)
   Genes: CP102279_1_2653 or CP102279_1_91

13. alpha-D-Glucose 6-phosphate ketol-isomerase, EC 5.3.1.9
   6-O-phosphonato-alpha-D-glucopyranose <-> 6-O-phosphonato-beta-D-fructofuranose  (cytosol)
   Genes: CP102279_1_2838

14. rxn90051_c0, EC 2.4.1.21
   H2O + 4 ATP + 4 Glucose-1-phosphate -> 4 PPi + 4 ADP + glycogen(n-1)  (cytosol)
   Genes: CP102279_1_1618 or CP102279_1_90

Genes: CP102279_1_2838, CP102279_1_1184, CP102279_1_2781, CP102279_1_2782, CP102279_1_2653, CP102279_1_91, CP102279_1_2825, CP102279_1_1618, CP102279_1_90

Subsystem: starch biosynthesis